Glycolysis / Gluconeogenesis in Escherichia coli str. K-12 substr. MG1655
Subsystem of m9-EX_glc__D_e:10.0-deletion_crpContext_Model (extrevaro/e-merlin), a genome-scale metabolic model of Escherichia coli str. K-12 substr. MG1655. It holds 22 reactions and 33 genes.
The model file names no subsystems; reactions are grouped by the subsystem or pathway that their identifiers have in BiGG, VMH, KEGG or MetaCyc, so a group may be only a fragment of its pathway.

reaction | equation | compartment | EC | gene rule | PMID
ENO: Enolase | D-Glycerate 2-phosphate ⇌ H2O + Phosphoenolpyruvate | cytosol | 4.2.1.11 | eno [b2779] | -
PYK: Pyruvate kinase | ADP C10H12N5O10P2 + H+ + Phosphoenolpyruvate → ATP C10H12N5O13P3 + Pyruvate | cytosol | 2.7.1.40 | pykF [b1676] or pykA [b1854] | -
PDH: Pyruvate dehydrogenase | CoA + NAD+ + Pyruvate → Acetyl-CoA + CO2 + NADH | cytosol | 1.2.1, 1.2.1.51, 1.2.4.1 | aceE [b0114] and aceF [b0115] and lpd [b0116] | -
PPS: Phosphoenolpyruvate synthase | ATP C10H12N5O13P3 + H2O + Pyruvate → AMP C10H12N5O7P + 2 H+ + Phosphoenolpyruvate + Phosphate | cytosol | 2.7.9.2 | ppsA [b1702] | -
G1PPpp: Glucose-1-phosphatase | H2O + D-Glucose 1-phosphate → D-Glucose + Phosphate | periplasm | 3.1.3.10 | agp [b1002] | -
PGM: Phosphoglycerate mutase | D-Glycerate 2-phosphate ⇌ 3-Phospho-D-glycerate | cytosol | 5.4.2.1, 5.4.2.11, 5.4.2.12 | gpmA [b0755] or gpmM [b3612] or ytjC [b4395] | -
PGK: Phosphoglycerate kinase | 3-Phospho-D-glycerate + ATP C10H12N5O13P3 ⇌ 3-Phospho-D-glyceroyl phosphate + ADP C10H12N5O10P2 | cytosol | 2.7.2.3 | pgk [b2926] | -
GAPD: Glyceraldehyde-3-phosphate dehydrogenase | Glyceraldehyde 3-phosphate + NAD+ + Phosphate ⇌ 3-Phospho-D-glyceroyl phosphate + H+ + NADH | cytosol | 1.2.1.12, 1.2.1.59 | gapA [b1779] | -
F6PA: Fructose 6-phosphate aldolase | D-Fructose 6-phosphate ⇌ Glyceraldehyde 3-phosphate + Dihydroxyacetone | cytosol | 4.1.2 | fsaA [b0825] or fsaB [b3946] | -
FBA: Fructose-bisphosphate aldolase | D-Fructose 1,6-bisphosphate ⇌ Glyceraldehyde 3-phosphate + Dihydroxyacetone phosphate | cytosol | 4.1.2.13 | ydjI [b1773] or fbaB [b2097] or fbaA [b2925] | -
TPI: Triose-phosphate isomerase | Dihydroxyacetone phosphate ⇌ Glyceraldehyde 3-phosphate | cytosol | 5.3.1.1 | tpiA [b3919] | -
FBP: Fructose-bisphosphatase | D-Fructose 1,6-bisphosphate + H2O → D-Fructose 6-phosphate + Phosphate | cytosol | 3.1.3.11 | yggF [b2930] or glpX [b3925] or fbp [b4232] | -
PGI: Glucose-6-phosphate isomerase | D-Glucose 6-phosphate ⇌ D-Fructose 6-phosphate | cytosol | 5.3.1.9 | pgi [b4025] | -
PFK: Phosphofructokinase | D-Fructose 6-phosphate + ATP C10H12N5O13P3 → ADP C10H12N5O10P2 + D-Fructose 1,6-bisphosphate + H+ | cytosol | 2.7.1.11 | pfkB [b1723] or pfkA [b3916] | -
GLBRAN2: 1,4-alpha-glucan branching enzyme (glycogen -> bglycogen) | Glycogen C6H10O5 → Branching glycogen | cytosol | 2.4.1.18 | glgB [b3432] | -
GLCP2: Glycogen phosphorylase | Branching glycogen + Phosphate → D-Glucose 1-phosphate | cytosol | 2.4.1.1 | malP [b3417] or glgP [b3428] | -
GLGC: Glucose-1-phosphate adenylyltransferase | ATP C10H12N5O13P3 + D-Glucose 1-phosphate + H+ → ADPglucose C16H23N5O15P2 + Diphosphate | cytosol | 2.7.7.27 | glgC [b3430] | -
GLCS1: Glycogen synthase (ADPGlc) | ADPglucose C16H23N5O15P2 → ADP C10H12N5O10P2 + Glycogen C6H10O5 + H+ | cytosol | 2.4.1.21 | glgA [b3429] | -
GLCP: Glycogen phosphorylase | Glycogen C6H10O5 + Phosphate → D-Glucose 1-phosphate | cytosol | - | malP [b3417] or glgP [b3428] | -
GLDBRAN2: Glycogen debranching enzyme (bglycogen -> glycogen) | Branching glycogen → Glycogen C6H10O5 | cytosol | 2.4.1.18 | glgX [b3431] | -
G6PP: Glucose-6-phosphate phosphatase | D-Glucose 6-phosphate + H2O → D-Glucose + Phosphate | cytosol | 3.1.3.58, 3.1.3.9 | ybiV [b0822] | -
HEX1: Hexokinase (D-glucose:ATP) | ATP C10H12N5O13P3 + D-Glucose → ADP C10H12N5O10P2 + D-Glucose 6-phosphate + H+ | cytosol | 2.7.1.1, 2.7.1.2 | glk [b2388] | -

Genes: eno, fsaA, fsaB, agp, ydjI, fbaB, fbaA, yggF, glpX, fbp, glgB, ybiV, malP, glgP, glgA, glgX, glgC, gapA, glk, aceE, aceF, lpd, pgi, pgk, gpmA, gpmM, ytjC, pfkB, pfkA, ppsA, pykF, pykA, tpiA